Starch and sucrose metabolism in an organism or community that the file does not name
Subsystem of GCF_009874095.1 (pascalaldo/bigg_models_data), a genome-scale metabolic model of an organism or community that the file does not name. It holds 8 reactions and 10 genes.
The model file names no subsystems; reactions are grouped by the subsystem or pathway that their identifiers have in BiGG, VMH, KEGG or MetaCyc, so a group may be only a fragment of its pathway.

- Cellobiose 6 phosphate C12H21O14P + H2O => D-Glucose 6-phosphate + D-Glucose + 2 H+ in the cytosol. 6PHBG_2, encoded by CLOINNGCF_009874095_03520 or CLOINNGCF_009874095_06080 or CLOINNGCF_009874095_16165 or CLOINNGCF_009874095_21035.
- H2O + Alpha,alpha'-Trehalose 6-phosphate <=> D-Fructose + D-Glucose 6-phosphate in the cytosol. Beta-fructofuranosidase, encoded by CLOINNGCF_009874095_04230.
- H2O + Maltose 6'-phosphate <=> D-Glucose 6-phosphate + D-Glucose in the cytosol. Maltose 6  phosphate glucosidase (EC 3.2.1.122), encoded by CLOINNGCF_009874095_03520 or CLOINNGCF_009874095_04230.
- Cellobiose + H2O <=> 2 D-Glucose in the cytosol. Beta-glucosidase (EC 3.2.1.21, 3.2.1.74), encoded by CLOINNGCF_009874095_00700.
- ATP + Cellobiose + H2O => ADP + D-Glucose 6-phosphate + D-Glucose + H+ in the cytosol. Beta-glucoside kinase, encoded by CLOINNGCF_009874095_19060.
- H2O + Maltose => 2 D-Glucose in the cytosol. Alpha glucosidase (EC 3.2.1.20), encoded by CLOINNGCF_009874095_19415.
- Maltose + Phosphate => H2O + Maltose 6'-phosphate in the cytosol. MNXR86162, encoded by CLOINNGCF_009874095_19420.
- Beta D Glucose 1 phosphate => D-Glucose 6-phosphate in the cytosol. PGMT_2, encoded by CLOINNGCF_009874095_06995.

Genes: CLOINNGCF_009874095_03520, CLOINNGCF_009874095_06080, CLOINNGCF_009874095_16165, CLOINNGCF_009874095_21035, CLOINNGCF_009874095_00700, CLOINNGCF_009874095_19060, CLOINNGCF_009874095_04230, CLOINNGCF_009874095_19415, CLOINNGCF_009874095_19420, CLOINNGCF_009874095_06995